Nucleotide interconversion in Mus musculus (part 1 of 3)
Subsystem of Mus musculus (SchroederLabWSU/ecMMU1868-TPS), a genome-scale metabolic model of Mus musculus. It holds 488 reactions and 114 genes.

reaction | equation | compartment | EC | gene rule | PMID
Adenylate kinase | Adenosine Monophosphate + Adenosine Triphosphate => 2 Adenosine Diphosphate | cytoplasm | 2.7.4.3 | Ak7 | -
Adenylate kinase | Adenosine Monophosphate + Adenosine Triphosphate => 2 Adenosine Diphosphate | cytoplasm | 2.7.4.3 | Ak1 | -
Adenylate kinase | Adenosine Monophosphate + Adenosine Triphosphate => 2 Adenosine Diphosphate | cytoplasm | 2.7.4.3 | Ak5 | -
Adenylate kinase | Adenosine Monophosphate + Adenosine Triphosphate => 2 Adenosine Diphosphate | cytoplasm | 2.7.4.3 | Ak2 | -
Adenylate kinase (reversible) | 2 Adenosine Diphosphate => Adenosine Monophosphate + Adenosine Triphosphate | cytoplasm | 2.7.4.3 | Ak7 | -
Adenylate kinase (reversible) | 2 Adenosine Diphosphate => Adenosine Monophosphate + Adenosine Triphosphate | cytoplasm | 2.7.4.3 | Ak1 | -
Adenylate kinase (reversible) | 2 Adenosine Diphosphate => Adenosine Monophosphate + Adenosine Triphosphate | cytoplasm | 2.7.4.3 | Ak5 | -
Adenylate kinase (reversible) | 2 Adenosine Diphosphate => Adenosine Monophosphate + Adenosine Triphosphate | cytoplasm | 2.7.4.3 | Ak2 | -
Adenylate kinase  mitochondrial | Adenosine Monophosphate + Adenosine Triphosphate => 2 Adenosine Diphosphate | mitochondrion | 2.7.4.3 | Ak4 | -
Adenylate kinase  mitochondrial | Adenosine Monophosphate + Adenosine Triphosphate => 2 Adenosine Diphosphate | mitochondrion | 2.7.4.3 | Ak2 | -
Adenylate kinase  mitochondrial (reversible) | 2 Adenosine Diphosphate => Adenosine Monophosphate + Adenosine Triphosphate | mitochondrion | 2.7.4.3 | Ak4 | -
Adenylate kinase  mitochondrial (reversible) | 2 Adenosine Diphosphate => Adenosine Monophosphate + Adenosine Triphosphate | mitochondrion | 2.7.4.3 | Ak2 | -
Adenylate cyclase | Adenosine Triphosphate => 3,5-Cyclic Adenosine Monophosphate + Diphosphate | cytoplasm | 4.6.1.1 | Adcy6 | -
3',5'-cyclic-nucleotide phosphodiesterase | 3,5-Cyclic Adenosine Monophosphate + Water => Adenosine Monophosphate + Proton | cytoplasm | 3.1.4.17, 3.1.4.53 | Pde3a | -
3',5'-cyclic-nucleotide phosphodiesterase | 3,5-Cyclic Adenosine Monophosphate + Water => Adenosine Monophosphate + Proton | cytoplasm | 3.1.4.17, 3.1.4.53 | Pde3b | -
3',5'-cyclic-nucleotide phosphodiesterase | 3,5-Cyclic Adenosine Monophosphate + Water => Adenosine Monophosphate + Proton | cytoplasm | 3.1.4.17, 3.1.4.53 | Pde10a | -
3',5'-cyclic-nucleotide phosphodiesterase | 3,5-Cyclic Adenosine Monophosphate + Water => Adenosine Monophosphate + Proton | cytoplasm | 3.1.4.17, 3.1.4.53 | Pde4a | -
3',5'-cyclic-nucleotide phosphodiesterase | 3,5-Cyclic Adenosine Monophosphate + Water => Adenosine Monophosphate + Proton | cytoplasm | 3.1.4.17, 3.1.4.53 | Pde2a | -
3',5'-cyclic-nucleotide phosphodiesterase | 3,5-Cyclic Adenosine Monophosphate + Water => Adenosine Monophosphate + Proton | cytoplasm | 3.1.4.17, 3.1.4.53 | Pde7b | -
3',5'-cyclic-nucleotide phosphodiesterase | 3,5-Cyclic Adenosine Monophosphate + Water => Adenosine Monophosphate + Proton | cytoplasm | 3.1.4.17, 3.1.4.53 | Pde11a | -
3',5'-cyclic-nucleotide phosphodiesterase | 3,5-Cyclic Adenosine Monophosphate + Water => Adenosine Monophosphate + Proton | cytoplasm | 3.1.4.17, 3.1.4.53 | Pde8b | -
3',5'-cyclic-nucleotide phosphodiesterase | 3,5-Cyclic Adenosine Monophosphate + Water => Adenosine Monophosphate + Proton | cytoplasm | 3.1.4.17, 3.1.4.53 | Pde4b | -
3',5'-cyclic-nucleotide phosphodiesterase | 3,5-Cyclic Adenosine Monophosphate + Water => Adenosine Monophosphate + Proton | cytoplasm | 3.1.4.17, 3.1.4.53 | Pde8a | -
3',5'-cyclic-nucleotide phosphodiesterase | 3,5-Cyclic Adenosine Monophosphate + Water => Adenosine Monophosphate + Proton | cytoplasm | 3.1.4.17, 3.1.4.53 | Pde1b | -
3',5'-cyclic-nucleotide phosphodiesterase | 3,5-Cyclic Adenosine Monophosphate + Water => Adenosine Monophosphate + Proton | cytoplasm | 3.1.4.17, 3.1.4.53 | Pde7a | -
3',5'-cyclic-nucleotide phosphodiesterase | 3,5-Cyclic Adenosine Monophosphate + Water => Adenosine Monophosphate + Proton | cytoplasm | 3.1.4.17, 3.1.4.53 | Pde4c | -
3',5'-cyclic-nucleotide phosphodiesterase | 3,5-Cyclic Adenosine Monophosphate + Water => Adenosine Monophosphate + Proton | cytoplasm | 3.1.4.17, 3.1.4.53 | Pde1c | -
3',5'-cyclic-nucleotide phosphodiesterase | 3,5-Cyclic Adenosine Monophosphate + Water => Adenosine Monophosphate + Proton | cytoplasm | 3.1.4.17, 3.1.4.53 | Pde4d | -
3',5'-cyclic-nucleotide phosphodiesterase | 3,5-Cyclic Adenosine Monophosphate + Water => Adenosine Monophosphate + Proton | cytoplasm | 3.1.4.17, 3.1.4.53 | Pde1a | -
Adenylate cyclase | Adenosine Triphosphate => 3,5-Cyclic Adenosine Monophosphate + Diphosphate | cytoplasm | 4.6.1.1 | Adcy5 | -
Adenylate cyclase | Adenosine Triphosphate => 3,5-Cyclic Adenosine Monophosphate + Diphosphate | cytoplasm | 4.6.1.1 | Adcy10 | -
Adenylate cyclase | Adenosine Triphosphate => 3,5-Cyclic Adenosine Monophosphate + Diphosphate | cytoplasm | 4.6.1.1 | Adcy3 | -
Adenylate cyclase | Adenosine Triphosphate => 3,5-Cyclic Adenosine Monophosphate + Diphosphate | cytoplasm | 4.6.1.1 | Adcy8 | -
Adenylate cyclase | Adenosine Triphosphate => 3,5-Cyclic Adenosine Monophosphate + Diphosphate | cytoplasm | 4.6.1.1 | Adcy2 | -
Adenylate cyclase | Adenosine Triphosphate => 3,5-Cyclic Adenosine Monophosphate + Diphosphate | cytoplasm | 4.6.1.1 | Adcy7 | -
Adenylate cyclase | Adenosine Triphosphate => 3,5-Cyclic Adenosine Monophosphate + Diphosphate | cytoplasm | 4.6.1.1 | Adcy1 | -
Adenylate cyclase | Adenosine Triphosphate => 3,5-Cyclic Adenosine Monophosphate + Diphosphate | cytoplasm | 4.6.1.1 | Adcy4 | -
Adenylate cyclase | Adenosine Triphosphate => 3,5-Cyclic Adenosine Monophosphate + Diphosphate | cytoplasm | 4.6.1.1 | Adcy9 | -
Adenosine kinase, mitochondria | Adenosine + Adenosine Triphosphate => Adenosine Diphosphate + Adenosine Monophosphate + Proton | mitochondrion | 2.7.1.20, 2.7.1.74 | - | -
ADPmannose diphosphatase | Adenosine-5'-Diphosphate-D-Mannose + Water => Adenosine Monophosphate + 2 Proton + D-Mannose 1-Phosphate | cytoplasm | 3.6.1.21 | Nudt5 | -
ADPribose diphosphatase | Adenosine-5'-Diphosphate-Ribose + Water => Adenosine Monophosphate + 2 Proton + Alpha-D-Ribose 5-Phosphate | cytoplasm | 3.6.1.13 | Nudt5 | -
Adenosine monophosphate deaminase | Adenosine Monophosphate + Water + Proton => Inosine-5'-Monophosphate + Ammonium | cytoplasm | 3.5.4.17, 3.5.4.6 | Ampd2 | -
Adenylosuccinate synthase | L-Aspartate + Guanosine-5'-Triphosphate + Inosine-5'-Monophosphate => N6-(1,2-Dicarboxyethyl)-Adenosine Monophosphate + Guanosine-5'-Diphosphate + 2 Proton + Orthophosphate | cytoplasm | 6.3.4.4 | Adss2 | -
Adenylsuccinate lyase | N6-(1,2-Dicarboxyethyl)-Adenosine Monophosphate => Adenosine Monophosphate + Fumarate | cytoplasm | 4.3.2.2 | Adsl | -
Adentylate kinase (GTP) (reversible) | Adenosine Diphosphate + Guanosine-5'-Diphosphate => Adenosine Monophosphate + Guanosine-5'-Triphosphate | cytoplasm | 2.7.4.10, 2.7.4.4 | Ak5 | -
Adentylate kinase (GTP) | Adenosine Monophosphate + Guanosine-5'-Triphosphate => Adenosine Diphosphate + Guanosine-5'-Diphosphate | cytoplasm | 2.7.4.10, 2.7.4.4 | Ak5 | -
Cytidylate kinase (CMP)(GTP) (reversible) | Cytidine-5'-DIphosphate + Guanosine-5'-Diphosphate => Cytidine 5'-Monophosphate + Guanosine-5'-Triphosphate | cytoplasm | - | Ak5 | -
Adenylate kinase | Cytidine 5'-Monophosphate + Cytidine-5'-Triphosphate => 2 Cytidine-5'-DIphosphate | cytoplasm | - | Cmpk1 | -
Adenylate kinase (reversible) | 2 Cytidine-5'-DIphosphate => Cytidine 5'-Monophosphate + Cytidine-5'-Triphosphate | cytoplasm | - | Cmpk1 | -
Cytidylate kinase (CMP) | Adenosine Triphosphate + Cytidine 5'-Monophosphate => Adenosine Diphosphate + Cytidine-5'-DIphosphate | cytoplasm | 2.7.4.14, 2.7.4.25 | Cmpk1 | -
Cytidylate kinase (CMP,dGTP) (reversible) | Cytidine-5'-DIphosphate + Deoxyguanosine-5'-Diphosphate => Cytidine 5'-Monophosphate + Deoxyguanosine-5'-Triphosphate | cytoplasm | - | Cmpk1 | -
Cytidylate kinase (CMP,dGTP) | Cytidine 5'-Monophosphate + Deoxyguanosine-5'-Triphosphate => Cytidine-5'-DIphosphate + Deoxyguanosine-5'-Diphosphate | cytoplasm | - | Cmpk1 | -
Cytidylate kinase (CMP) (reversible) | Adenosine Diphosphate + Cytidine-5'-DIphosphate => Adenosine Triphosphate + Cytidine 5'-Monophosphate | cytoplasm | 2.7.4.14, 2.7.4.25 | Cmpk1 | -
Cytidylate kinase (CMP)(GTP) | Cytidine 5'-Monophosphate + Guanosine-5'-Triphosphate => Cytidine-5'-DIphosphate + Guanosine-5'-Diphosphate | cytoplasm | - | Ak5 | -
Adenylate kinase (reversible) | Cytidine-5'-DIphosphate + Deoxycytidine-5'-Diphosphate => Cytidine-5'-Triphosphate + Deoxycytidylic Acid | cytoplasm | - | Cmpk1 | -
Adenylate kinase | Cytidine-5'-Triphosphate + Deoxycytidylic Acid => Cytidine-5'-DIphosphate + Deoxycytidine-5'-Diphosphate | cytoplasm | - | Cmpk1 | -
Cytidylate kinase (CMP,UTP) (reversible) | Cytidine-5'-DIphosphate + Uridine Diphosphate => Cytidine 5'-Monophosphate + Uridine-5'-TrIphosphate | cytoplasm | - | Cmpk1 | -
Cytidylate kinase (CMP,UTP) | Cytidine 5'-Monophosphate + Uridine-5'-TrIphosphate => Cytidine-5'-DIphosphate + Uridine Diphosphate | cytoplasm | - | Cmpk1 | -
Cytidylate kinase (CMP,dATP) (reversible) | Cytidine-5'-DIphosphate + Deoxyadenosine Diphosphate => Cytidine 5'-Monophosphate + Deoxyadenosine Triphosphate | cytoplasm | - | Cmpk1 | -
Cytidylate kinase (CMP,dATP) | Cytidine 5'-Monophosphate + Deoxyadenosine Triphosphate => Cytidine-5'-DIphosphate + Deoxyadenosine Diphosphate | cytoplasm | - | Cmpk1 | -
Cytidylate kinase (CMP,dCTP) (reversible) | Cytidine-5'-DIphosphate + Deoxycytidine-5'-Diphosphate => Cytidine 5'-Monophosphate + Deoxycytidine-5'-Triphosphate | cytoplasm | - | Cmpk1 | -
Cytidylate kinase (CMP,dCTP) | Cytidine 5'-Monophosphate + Deoxycytidine-5'-Triphosphate => Cytidine-5'-DIphosphate + Deoxycytidine-5'-Diphosphate | cytoplasm | - | Cmpk1 | -
Nucleoside-diphosphate kinase (ATP:CDP) | Adenosine Triphosphate + Cytidine-5'-DIphosphate => Adenosine Diphosphate + Cytidine-5'-Triphosphate | cytoplasm | 2.7.4.6 | Nme3 | -
Nucleoside-diphosphate kinase (ATP:CDP) (reversible) | Adenosine Diphosphate + Cytidine-5'-Triphosphate => Adenosine Triphosphate + Cytidine-5'-DIphosphate | cytoplasm | 2.7.4.6 | Nme3 | -
Nucleoside-diphosphate kinase (ATP:CDP) | Adenosine Triphosphate + Cytidine-5'-DIphosphate => Adenosine Diphosphate + Cytidine-5'-Triphosphate | cytoplasm | 2.7.4.6 | Nme2 and Nme1 | -
Nucleoside-diphosphate kinase (ATP:CDP) (reversible) | Adenosine Diphosphate + Cytidine-5'-Triphosphate => Adenosine Triphosphate + Cytidine-5'-DIphosphate | cytoplasm | 2.7.4.6 | Nme2 and Nme1 | -
Nucleoside-diphosphate kinase (ATP:CDP) | Adenosine Triphosphate + Cytidine-5'-DIphosphate => Adenosine Diphosphate + Cytidine-5'-Triphosphate | cytoplasm | 2.7.4.6 | Nme6 | -
Nucleoside-diphosphate kinase (ATP:CDP) (reversible) | Adenosine Diphosphate + Cytidine-5'-Triphosphate => Adenosine Triphosphate + Cytidine-5'-DIphosphate | cytoplasm | 2.7.4.6 | Nme6 | -
Nucleoside-diphosphate kinase (ATP:CDP) | Adenosine Triphosphate + Cytidine-5'-DIphosphate => Adenosine Diphosphate + Cytidine-5'-Triphosphate | cytoplasm | 2.7.4.6 | Nme7 | -
Nucleoside-diphosphate kinase (ATP:CDP) (reversible) | Adenosine Diphosphate + Cytidine-5'-Triphosphate => Adenosine Triphosphate + Cytidine-5'-DIphosphate | cytoplasm | 2.7.4.6 | Nme7 | -
Ribonucleoside-diphosphate reductase (CDP) | Cytidine-5'-DIphosphate + Reduced Thioredoxin => Deoxycytidine-5'-Diphosphate + Water + Oxidized Thioredoxin | cytoplasm | 1.17.4.1 | Rrm1 and Rrm2 | -
Cytidylate kinase (dCMP,dGTP) (reversible) | Deoxycytidine-5'-Diphosphate + Deoxyguanosine-5'-Diphosphate => Deoxycytidylic Acid + Deoxyguanosine-5'-Triphosphate | cytoplasm | - | Cmpk1 | -
Cytidylate kinase (dCMP,dGTP) | Deoxycytidylic Acid + Deoxyguanosine-5'-Triphosphate => Deoxycytidine-5'-Diphosphate + Deoxyguanosine-5'-Diphosphate | cytoplasm | - | Cmpk1 | -
Cytidylate kinase (dCMP,dCTP) (reversible) | 2 Deoxycytidine-5'-Diphosphate => Deoxycytidylic Acid + Deoxycytidine-5'-Triphosphate | cytoplasm | - | Cmpk1 | -
Cytidylate kinase (dCMP,dCTP) | Deoxycytidylic Acid + Deoxycytidine-5'-Triphosphate => 2 Deoxycytidine-5'-Diphosphate | cytoplasm | - | Cmpk1 | -
Cytidylate kinase (dCMP,dATP) (reversible) | Deoxyadenosine Diphosphate + Deoxycytidine-5'-Diphosphate => Deoxyadenosine Triphosphate + Deoxycytidylic Acid | cytoplasm | - | Cmpk1 | -
Adenylate kinase (d form) | Deoxyadenosine Monophosphate + Deoxyadenosine Triphosphate => 2 Deoxyadenosine Diphosphate | cytoplasm | - | Ak5 | -
Adenylate kinase (d form) (reversible) | 2 Deoxyadenosine Diphosphate => Deoxyadenosine Monophosphate + Deoxyadenosine Triphosphate | cytoplasm | - | Ak5 | -
Deoxyadenylate kinase | Adenosine Triphosphate + Deoxyadenosine Monophosphate => Adenosine Diphosphate + Deoxyadenosine Diphosphate | cytoplasm | 2.7.4.11, 2.7.4.13, 2.7.4.3 | Ak2 | -
Deoxyadenylate kinase (reversible) | Adenosine Diphosphate + Deoxyadenosine Diphosphate => Adenosine Triphosphate + Deoxyadenosine Monophosphate | cytoplasm | 2.7.4.11, 2.7.4.13, 2.7.4.3 | Ak2 | -
Deoxyadenylate kinase | Adenosine Triphosphate + Deoxyadenosine Monophosphate => Adenosine Diphosphate + Deoxyadenosine Diphosphate | cytoplasm | 2.7.4.11, 2.7.4.13, 2.7.4.3 | Ak1 | -
Deoxyadenylate kinase (reversible) | Adenosine Diphosphate + Deoxyadenosine Diphosphate => Adenosine Triphosphate + Deoxyadenosine Monophosphate | cytoplasm | 2.7.4.11, 2.7.4.13, 2.7.4.3 | Ak1 | -
Deoxyadenylate kinase | Adenosine Triphosphate + Deoxyadenosine Monophosphate => Adenosine Diphosphate + Deoxyadenosine Diphosphate | cytoplasm | 2.7.4.11, 2.7.4.13, 2.7.4.3 | Ak7 | -
Deoxyadenylate kinase (reversible) | Adenosine Diphosphate + Deoxyadenosine Diphosphate => Adenosine Triphosphate + Deoxyadenosine Monophosphate | cytoplasm | 2.7.4.11, 2.7.4.13, 2.7.4.3 | Ak7 | -
Deoxyadenylate kinase | Adenosine Triphosphate + Deoxyadenosine Monophosphate => Adenosine Diphosphate + Deoxyadenosine Diphosphate | cytoplasm | 2.7.4.11, 2.7.4.13, 2.7.4.3 | Ak5 | -
Deoxyadenylate kinase (reversible) | Adenosine Diphosphate + Deoxyadenosine Diphosphate => Adenosine Triphosphate + Deoxyadenosine Monophosphate | cytoplasm | 2.7.4.11, 2.7.4.13, 2.7.4.3 | Ak5 | -
Deoxyadenylate kinase | Adenosine Triphosphate + Deoxyadenosine Monophosphate => Adenosine Diphosphate + Deoxyadenosine Diphosphate | cytoplasm | 2.7.4.11, 2.7.4.13, 2.7.4.3 | Ak4 | -
Deoxyadenylate kinase (reversible) | Adenosine Diphosphate + Deoxyadenosine Diphosphate => Adenosine Triphosphate + Deoxyadenosine Monophosphate | cytoplasm | 2.7.4.11, 2.7.4.13, 2.7.4.3 | Ak4 | -
5'-nucleotidase (dAMP) | Deoxyadenosine Monophosphate + Water => 2-Deoxyadenosine + Orthophosphate | cytoplasm | 3.1.3.5, 3.1.3.89 | Nt5c2 | -
Deoxyadenosine deaminase | 2-Deoxyadenosine + Water + Proton => Deoxyinosine + Ammonium | cytoplasm | 3.5.4.4 | Ada | -
Deoxyadenosine kinase | Adenosine Triphosphate + 2-Deoxyadenosine => Adenosine Diphosphate + Deoxyadenosine Monophosphate + Proton | cytoplasm | 2.7.1.145, 2.7.1.74, 2.7.1.76 | - | -
5'-nucleotidase (dAMP) | Deoxyadenosine Monophosphate + Water => 2-Deoxyadenosine + Orthophosphate | cytoplasm | 3.1.3.5, 3.1.3.89 | Nt5c | -
5'-nucleotidase (dAMP) | Deoxyadenosine Monophosphate + Water => 2-Deoxyadenosine + Orthophosphate | cytoplasm | 3.1.3.5, 3.1.3.89 | Nt5c1b | -
5'-nucleotidase (dAMP) | Deoxyadenosine Monophosphate + Water => 2-Deoxyadenosine + Orthophosphate | cytoplasm | 3.1.3.5, 3.1.3.89 | Nt5c1a | -
5'-nucleotidase (dAMP) | Deoxyadenosine Monophosphate + Water => 2-Deoxyadenosine + Orthophosphate | cytoplasm | 3.1.3.5, 3.1.3.89 | Nt5c3 | -
5'-nucleotidase (dAMP) | Deoxyadenosine Monophosphate + Water => 2-Deoxyadenosine + Orthophosphate | cytoplasm | 3.1.3.5, 3.1.3.89 | Nt5e | -
Nucleoside-diphosphate kinase (ATP:dADP) | Adenosine Triphosphate + Deoxyadenosine Diphosphate => Adenosine Diphosphate + Deoxyadenosine Triphosphate | cytoplasm | 2.7.4.6 | Nme3 | -
Cytidylate kinase (dCMP,dATP) | Deoxyadenosine Triphosphate + Deoxycytidylic Acid => Deoxyadenosine Diphosphate + Deoxycytidine-5'-Diphosphate | cytoplasm | - | Cmpk1 | -
Nucleoside-diphosphate kinase (ATP:dADP) | Adenosine Triphosphate + Deoxyadenosine Diphosphate => Adenosine Diphosphate + Deoxyadenosine Triphosphate | cytoplasm | 2.7.4.6 | Nme2 and Nme1 | -
Nucleoside-diphosphate kinase (ATP:dADP) (reversible) | Adenosine Diphosphate + Deoxyadenosine Triphosphate => Adenosine Triphosphate + Deoxyadenosine Diphosphate | cytoplasm | 2.7.4.6 | Nme3 | -
Nucleoside-diphosphate kinase (ATP:dADP) | Adenosine Triphosphate + Deoxyadenosine Diphosphate => Adenosine Diphosphate + Deoxyadenosine Triphosphate | cytoplasm | 2.7.4.6 | Nme6 | -
Nucleoside-diphosphate kinase (ATP:dADP) (reversible) | Adenosine Diphosphate + Deoxyadenosine Triphosphate => Adenosine Triphosphate + Deoxyadenosine Diphosphate | cytoplasm | 2.7.4.6 | Nme2 and Nme1 | -
Nucleoside-diphosphate kinase (ATP:dADP) | Adenosine Triphosphate + Deoxyadenosine Diphosphate => Adenosine Diphosphate + Deoxyadenosine Triphosphate | cytoplasm | 2.7.4.6 | Nme7 | -
Nucleoside-diphosphate kinase (ATP:dADP) (reversible) | Adenosine Diphosphate + Deoxyadenosine Triphosphate => Adenosine Triphosphate + Deoxyadenosine Diphosphate | cytoplasm | 2.7.4.6 | Nme6 | -
UMP kinase (dATP) (reversible) | Deoxyadenosine Diphosphate + Uridine Diphosphate => Deoxyadenosine Triphosphate + Uridine-5'-Monophosphate | cytoplasm | - | Cmpk1 | -
Nucleoside-diphosphate kinase (ATP:dADP) (reversible) | Adenosine Diphosphate + Deoxyadenosine Triphosphate => Adenosine Triphosphate + Deoxyadenosine Diphosphate | cytoplasm | 2.7.4.6 | Nme7 | -
Ribonucleoside triphosphate reductase  ATP | Deoxyadenosine Triphosphate + Water + Oxidized Thioredoxin => Adenosine Triphosphate + Reduced Thioredoxin | cytoplasm | 1.17.4.2 | Rrm2b and Rrm1 and Rrm2 | -
Ribonucleoside-diphosphate reductase (ADP) | Adenosine Diphosphate + Reduced Thioredoxin => Deoxyadenosine Diphosphate + Water + Oxidized Thioredoxin | cytoplasm | 1.17.4.1 | Rrm1 and Rrm2 | -
Ribonucleoside triphosphate reductase  GTP (reversible) | Deoxyguanosine-5'-Triphosphate + Water + Oxidized Thioredoxin => Guanosine-5'-Triphosphate + Reduced Thioredoxin | cytoplasm | 1.17.4.2 | Rrm2b and Rrm1 and Rrm2 | -
Adenylosuccinate synthase | L-Aspartate + Guanosine-5'-Triphosphate + Inosine-5'-Monophosphate => N6-(1,2-Dicarboxyethyl)-Adenosine Monophosphate + Guanosine-5'-Diphosphate + 2 Proton + Orthophosphate | cytoplasm | 6.3.4.4 | Adss1 | -
Cytidylate kinase (dCMP)(GTP) (reversible) | Deoxycytidine-5'-Diphosphate + Guanosine-5'-Diphosphate => Deoxycytidylic Acid + Guanosine-5'-Triphosphate | cytoplasm | - | Ak5 | -
Cytidylate kinase (dCMP,UTP) | Deoxycytidylic Acid + Uridine-5'-TrIphosphate => Deoxycytidine-5'-Diphosphate + Uridine Diphosphate | cytoplasm | - | Cmpk1 | -
Cytidylate kinase (dCMP,UTP) (reversible) | Deoxycytidine-5'-Diphosphate + Uridine Diphosphate => Deoxycytidylic Acid + Uridine-5'-TrIphosphate | cytoplasm | - | Cmpk1 | -
Cytidylate kinase (dCMP) | Adenosine Triphosphate + Deoxycytidylic Acid => Adenosine Diphosphate + Deoxycytidine-5'-Diphosphate | cytoplasm | 2.7.4.13, 2.7.4.14, 2.7.4.25 | Cmpk1 | -
Cytidylate kinase (dCMP) (reversible) | Adenosine Diphosphate + Deoxycytidine-5'-Diphosphate => Adenosine Triphosphate + Deoxycytidylic Acid | cytoplasm | 2.7.4.13, 2.7.4.14, 2.7.4.25 | Cmpk1 | -
Cytidylate kinase (dCMP)(GTP) | Deoxycytidylic Acid + Guanosine-5'-Triphosphate => Deoxycytidine-5'-Diphosphate + Guanosine-5'-Diphosphate | cytoplasm | - | Ak5 | -
Nucleoside-diphosphatase (dCDP) | Deoxycytidine-5'-Diphosphate + Water => Deoxycytidylic Acid + Proton + Orthophosphate | cytoplasm | 3.6.1.12, 3.6.1.6 | Dctpp1 | -
Nucleoside-diphosphate kinase (ATP:dCDP) | Adenosine Triphosphate + Deoxycytidine-5'-Diphosphate => Adenosine Diphosphate + Deoxycytidine-5'-Triphosphate | cytoplasm | 2.7.4.6 | Nme3 | -
Nucleoside-diphosphate kinase (ATP:dCDP) (reversible) | Adenosine Diphosphate + Deoxycytidine-5'-Triphosphate => Adenosine Triphosphate + Deoxycytidine-5'-Diphosphate | cytoplasm | 2.7.4.6 | Nme3 | -
Nucleoside-diphosphate kinase (ATP:dCDP) | Adenosine Triphosphate + Deoxycytidine-5'-Diphosphate => Adenosine Diphosphate + Deoxycytidine-5'-Triphosphate | cytoplasm | 2.7.4.6 | Nme2 and Nme1 | -
Nucleoside-diphosphate kinase (ATP:dCDP) (reversible) | Adenosine Diphosphate + Deoxycytidine-5'-Triphosphate => Adenosine Triphosphate + Deoxycytidine-5'-Diphosphate | cytoplasm | 2.7.4.6 | Nme2 and Nme1 | -
Nucleoside-diphosphate kinase (ATP:dCDP) | Adenosine Triphosphate + Deoxycytidine-5'-Diphosphate => Adenosine Diphosphate + Deoxycytidine-5'-Triphosphate | cytoplasm | 2.7.4.6 | Nme6 | -
Nucleoside-diphosphate kinase (ATP:dCDP) (reversible) | Adenosine Diphosphate + Deoxycytidine-5'-Triphosphate => Adenosine Triphosphate + Deoxycytidine-5'-Diphosphate | cytoplasm | 2.7.4.6 | Nme6 | -
Nucleoside-diphosphate kinase (ATP:dCDP) | Adenosine Triphosphate + Deoxycytidine-5'-Diphosphate => Adenosine Diphosphate + Deoxycytidine-5'-Triphosphate | cytoplasm | 2.7.4.6 | Nme7 | -
Nucleoside-diphosphate kinase (ATP:dCDP) (reversible) | Adenosine Diphosphate + Deoxycytidine-5'-Triphosphate => Adenosine Triphosphate + Deoxycytidine-5'-Diphosphate | cytoplasm | 2.7.4.6 | Nme7 | -
UMP kinase (dCTP) (reversible) | Deoxycytidine-5'-Diphosphate + Uridine Diphosphate => Deoxycytidine-5'-Triphosphate + Uridine-5'-Monophosphate | cytoplasm | - | Cmpk1 | -
Ribonucleoside triphosphate reductase  CTP (reversible) | Deoxycytidine-5'-Triphosphate + Water + Oxidized Thioredoxin => Cytidine-5'-Triphosphate + Reduced Thioredoxin | cytoplasm | 1.17.4.2 | Rrm2b and Rrm1 and Rrm2 | -
Ribonucleoside triphosphate reductase  CTP | Cytidine-5'-Triphosphate + Reduced Thioredoxin => Deoxycytidine-5'-Triphosphate + Water + Oxidized Thioredoxin | cytoplasm | 1.17.4.2 | Rrm2b and Rrm1 and Rrm2 | -
UMP kinase (dCTP) | Deoxycytidine-5'-Triphosphate + Uridine-5'-Monophosphate => Deoxycytidine-5'-Diphosphate + Uridine Diphosphate | cytoplasm | - | Cmpk1 | -
Nucleoside-diphosphate kinase (ATP:UDP) | Adenosine Triphosphate + Uridine Diphosphate => Adenosine Diphosphate + Uridine-5'-TrIphosphate | cytoplasm | 2.7.4.6 | Nme3 | -
CTP synthase  NH3 | Adenosine Triphosphate + Ammonium + Uridine-5'-TrIphosphate => Adenosine Diphosphate + Cytidine-5'-Triphosphate + 2 Proton + Orthophosphate | cytoplasm | 6.3.4.2 | Ctps1 | -
UMP kinase (CTP) | Cytidine-5'-Triphosphate + Uridine-5'-Monophosphate => Cytidine-5'-DIphosphate + Uridine Diphosphate | cytoplasm | - | Cmpk1 | -
Ribonucleoside-diphosphate reductase (CDP) | Cytidine-5'-DIphosphate + Reduced Thioredoxin => Deoxycytidine-5'-Diphosphate + Water + Oxidized Thioredoxin | cytoplasm | 1.17.4.1 | Rrm2b | -
Ribonucleoside triphosphate reductase  UTP (reversible) | Deoxyuridine-5'-Triphosphate + Water + Oxidized Thioredoxin => Reduced Thioredoxin + Uridine-5'-TrIphosphate | cytoplasm | 1.17.4.2 | Rrm2b and Rrm1 and Rrm2 | -
Ribonucleoside-diphosphate reductase (ADP) | Adenosine Diphosphate + Reduced Thioredoxin => Deoxyadenosine Diphosphate + Water + Oxidized Thioredoxin | cytoplasm | 1.17.4.1 | Rrm2b | -
Thioredoxin reductase (NADPH) | Proton + Nicotinamide Adenine Dinucleotide Phosphate - Reduced + Oxidized Thioredoxin => Nicotinamide Adenine Dinucleotide Phosphate + Reduced Thioredoxin | cytoplasm | 1.6.4.5, 1.8.1.9 | Txnrd1 | -
Ribonucleoside-diphosphate reductase (GDP) | Guanosine-5'-Diphosphate + Reduced Thioredoxin => Deoxyguanosine-5'-Diphosphate + Water + Oxidized Thioredoxin | cytoplasm | 1.17.4.1 | Rrm1 and Rrm2 | -
Deoxyguanylate kinase (dGMP:ATP) (reversible) | Adenosine Diphosphate + Deoxyguanosine-5'-Diphosphate => Adenosine Triphosphate + Dgmp | cytoplasm | 2.7.4.12, 2.7.4.13, 2.7.4.8 | Guk1 | -
Deoxyguanylate kinase (dGMP:ATP) | Adenosine Triphosphate + Dgmp => Adenosine Diphosphate + Deoxyguanosine-5'-Diphosphate | cytoplasm | 2.7.4.12, 2.7.4.13, 2.7.4.8 | Guk1 | -
Nucleoside-diphosphate kinase (ATP:dGDP) | Adenosine Triphosphate + Deoxyguanosine-5'-Diphosphate => Adenosine Diphosphate + Deoxyguanosine-5'-Triphosphate | cytoplasm | 2.7.4.6 | Nme3 | -
Nucleoside-diphosphate kinase (ATP:dGDP) (reversible) | Adenosine Diphosphate + Deoxyguanosine-5'-Triphosphate => Adenosine Triphosphate + Deoxyguanosine-5'-Diphosphate | cytoplasm | 2.7.4.6 | Nme3 | -
Nucleoside-diphosphate kinase (ATP:dGDP) | Adenosine Triphosphate + Deoxyguanosine-5'-Diphosphate => Adenosine Diphosphate + Deoxyguanosine-5'-Triphosphate | cytoplasm | 2.7.4.6 | Nme2 and Nme1 | -
Nucleoside-diphosphate kinase (ATP:dGDP) (reversible) | Adenosine Diphosphate + Deoxyguanosine-5'-Triphosphate => Adenosine Triphosphate + Deoxyguanosine-5'-Diphosphate | cytoplasm | 2.7.4.6 | Nme2 and Nme1 | -
Nucleoside-diphosphate kinase (ATP:dGDP) | Adenosine Triphosphate + Deoxyguanosine-5'-Diphosphate => Adenosine Diphosphate + Deoxyguanosine-5'-Triphosphate | cytoplasm | 2.7.4.6 | Nme6 | -
Nucleoside-diphosphate kinase (ATP:dGDP) (reversible) | Adenosine Diphosphate + Deoxyguanosine-5'-Triphosphate => Adenosine Triphosphate + Deoxyguanosine-5'-Diphosphate | cytoplasm | 2.7.4.6 | Nme6 | -
Nucleoside-diphosphate kinase (ATP:dGDP) | Adenosine Triphosphate + Deoxyguanosine-5'-Diphosphate => Adenosine Diphosphate + Deoxyguanosine-5'-Triphosphate | cytoplasm | 2.7.4.6 | Nme7 | -
Nucleoside-diphosphate kinase (ATP:dGDP) (reversible) | Adenosine Diphosphate + Deoxyguanosine-5'-Triphosphate => Adenosine Triphosphate + Deoxyguanosine-5'-Diphosphate | cytoplasm | 2.7.4.6 | Nme7 | -
UMP kinase (dGTP) (reversible) | Deoxyguanosine-5'-Diphosphate + Uridine Diphosphate => Deoxyguanosine-5'-Triphosphate + Uridine-5'-Monophosphate | cytoplasm | - | Cmpk1 | -
UMP kinase (dGTP) | Deoxyguanosine-5'-Triphosphate + Uridine-5'-Monophosphate => Deoxyguanosine-5'-Diphosphate + Uridine Diphosphate | cytoplasm | - | Cmpk1 | -
Nucleoside-diphosphate kinase (ATP:UDP) | Adenosine Triphosphate + Uridine Diphosphate => Adenosine Diphosphate + Uridine-5'-TrIphosphate | cytoplasm | 2.7.4.6 | Nme2 and Nme1 | -
CTP synthase  NH3 | Adenosine Triphosphate + Ammonium + Uridine-5'-TrIphosphate => Adenosine Diphosphate + Cytidine-5'-Triphosphate + 2 Proton + Orthophosphate | cytoplasm | 6.3.4.2 | Ctps2 | -
Nucleoside-diphosphate kinase (ATP:UDP) (reversible) | Adenosine Diphosphate + Uridine-5'-TrIphosphate => Adenosine Triphosphate + Uridine Diphosphate | cytoplasm | 2.7.4.6 | Nme3 | -
Nucleoside-diphosphate kinase (ATP:UDP) | Adenosine Triphosphate + Uridine Diphosphate => Adenosine Diphosphate + Uridine-5'-TrIphosphate | cytoplasm | 2.7.4.6 | Nme6 | -
Nucleoside-diphosphate kinase (ATP:UDP) (reversible) | Adenosine Diphosphate + Uridine-5'-TrIphosphate => Adenosine Triphosphate + Uridine Diphosphate | cytoplasm | 2.7.4.6 | Nme2 and Nme1 | -
Nucleoside-diphosphate kinase (ATP:UDP) | Adenosine Triphosphate + Uridine Diphosphate => Adenosine Diphosphate + Uridine-5'-TrIphosphate | cytoplasm | 2.7.4.6 | Nme7 | -
Nucleoside-diphosphate kinase (ATP:UDP) (reversible) | Adenosine Diphosphate + Uridine-5'-TrIphosphate => Adenosine Triphosphate + Uridine Diphosphate | cytoplasm | 2.7.4.6 | Nme6 | -
Ribonucleoside-diphosphate reductase (UDP) | Reduced Thioredoxin + Uridine Diphosphate => Deoxyuridine-5'-Diphosphate + Water + Oxidized Thioredoxin | cytoplasm | 1.17.4.1 | Rrm1 and Rrm2 | -
DUTP:cytidine 5'-phosphotransferase (reversible) | Cytidine 5'-Monophosphate + Deoxyuridine-5'-Diphosphate + Proton => Cytidine + Deoxyuridine-5'-Triphosphate | cytoplasm | 2.7.1.48 | Uck1 | -
ATP:cytidine 5'-phosphotransferase | Adenosine Triphosphate + Cytidine => Adenosine Diphosphate + Cytidine 5'-Monophosphate + Proton | cytoplasm | 2.7.1.213, 2.7.1.48 | Uck2 | -
DUTP:cytidine 5'-phosphotransferase (reversible) | Cytidine 5'-Monophosphate + Deoxyuridine-5'-Diphosphate + Proton => Cytidine + Deoxyuridine-5'-Triphosphate | cytoplasm | 2.7.1.48 | Uck2 | -
ATP:cytidine 5'-phosphotransferase | Adenosine Triphosphate + Cytidine => Adenosine Diphosphate + Cytidine 5'-Monophosphate + Proton | cytoplasm | 2.7.1.213, 2.7.1.48 | Uck1 | -
DUTP:cytidine 5'-phosphotransferase | Cytidine + Deoxyuridine-5'-Triphosphate => Cytidine 5'-Monophosphate + Deoxyuridine-5'-Diphosphate + Proton | cytoplasm | 2.7.1.48 | Uck1 | -
DUTP:uridine 5'-phosphotransferase (reversible) | Deoxyuridine-5'-Diphosphate + Proton + Uridine-5'-Monophosphate => Deoxyuridine-5'-Triphosphate + Uridine | cytoplasm | 2.7.1.48 | Uck1 | -
DUTP:cytidine 5'-phosphotransferase | Cytidine + Deoxyuridine-5'-Triphosphate => Cytidine 5'-Monophosphate + Deoxyuridine-5'-Diphosphate + Proton | cytoplasm | 2.7.1.48 | Uck2 | -
DUTP:uridine 5'-phosphotransferase (reversible) | Deoxyuridine-5'-Diphosphate + Proton + Uridine-5'-Monophosphate => Deoxyuridine-5'-Triphosphate + Uridine | cytoplasm | 2.7.1.48 | Uck2 | -
DUTP:uridine 5'-phosphotransferase | Deoxyuridine-5'-Triphosphate + Uridine => Deoxyuridine-5'-Diphosphate + Proton + Uridine-5'-Monophosphate | cytoplasm | 2.7.1.48 | Uck1 | -